Phenylalanine, tyrosine and tryptophan biosynthesis in Gemella morbillorum
Subsystem of 29391.22 (emmamglass/PATHGENN), a genome-scale metabolic model of Gemella morbillorum. It holds 5 reactions and 4 genes.
The model file names no subsystems; reactions are grouped by the subsystem or pathway that their identifiers have in BiGG, VMH, KEGG or MetaCyc, so a group may be only a fragment of its pathway.
Identifiers like mdv:C5Q96_00430 are KEGG genes, often of other species, which seem to stand in for this genome's matching genes.

reaction | equation | compartment | EC | gene rule | PMID
rxn37694_c: L-arogenate:2-oxoglutarate aminotransferase | Oxaloacetate + Pretyrosine <-> L-Aspartate + Prephenate | cytosol | 2.6.1.57, 2.6.1.78 | mdv:C5Q96_00430 | -
rxn33346_c: Prephenate Dehydratase | H+ + Prephenate -> H2O + CO2 + Phenylpyruvate | cytosol | 4.2.1.51, 4.2.1.91 | bfm:BP422_23775 | -
rxn38274_c: ANPRT | Anthranilate + PRPP -> N-5-phosphoribosyl-anthranilate + PPi + H+ | cytosol | 2.4.2.18 | daa:AKL17_1428 | -
rxn19253_c: L-Arogenate hydro-lyase (decarboxylating) | H+ + Pretyrosine -> H2O + CO2 + L-Phenylalanine | cytosol | 4.2.1.51, 4.2.1.91 | bfm:BP422_23775 | -
rxn33299_c: Chorismate Mutase | Chorismate -> Prephenate | cytosol | 5.4.99.5 | gmo:NCTC11323_00470 | -

Genes: mdv:C5Q96_00430, daa:AKL17_1428, bfm:BP422_23775, gmo:NCTC11323_00470